Respiratory chain in an organism or community that the file does not name
Subsystem of SRR9220350.asm1 (Gibbons-Lab/2021_microbiome_course_data), a genome-scale metabolic model of an organism or community that the file does not name. It holds 3 reactions and 11 genes.
The model file names no subsystems; reactions are grouped by the subsystem or pathway that their identifiers have in BiGG, VMH, KEGG or MetaCyc, so a group may be only a fragment of its pathway.

reaction | equation | compartment | EC | gene rule | PMID
HYDA1 | Hydrogen [extracellular space] + 2 H+ [cytosol] + Menaquinone 6 [cytosol] -> 2 H+ [extracellular space] + Menaquinol 6 [cytosol] | several | - | k141_15_63 and k141_15_64 and k141_15_66 | -
NADPHQR | H+ + Menaquinone 6 + Nicotinamide adenine dinucleotide phosphate - reduced -> Menaquinol 6 + Nicotinamide adenine dinucleotide phosphate | cytosol | - | k141_46_38 | -
NDH_1: NDH 1 | 3 H+ [cytosol] + Menaquinone 6 [cytosol] + Nicotinamide adenine dinucleotide phosphate - reduced [cytosol] -> 2 H+ [extracellular space] + Menaquinol 6 [cytosol] + Nicotinamide adenine dinucleotide phosphate [cytosol] | several | - | k141_51_12 and k141_51_16 and k141_51_17 and k141_51_18 and k141_51_6 and k141_51_7 and k141_51_8 | -

Genes: k141_15_63, k141_15_64, k141_15_66, k141_46_38, k141_51_12, k141_51_16, k141_51_17, k141_51_18, k141_51_6, k141_51_7, k141_51_8